A KEGG organism pathway
Organism: Arthrobacter sp. MN05-02 (Prokaryotes > Bacteria > Actinomycetota > Arthrobacter)
Derived from the reference map by orthology, which does not show that the pathway is active here.
Only part of this genome's gene assignments is listed here.

Reactions:
  3-[(3aS,4S,5R,7aS)-5-Hydroxy-7a-methyl-1-oxooctahydro-1H-inden-4-yl]-3-oxopropanoyl-CoA => Acetyl-CoA + (3aS,4S,5R,7aS)-5-Hydroxy-7a-methyl-1-oxooctahydro-1H-indene-4-carboxyl-CoA. 3-[(3aS,4S,5R,7aS)-5-Hydroxy-7a-methyl-1-oxooctahydro-1H-inden-4-yl]-3-oxopropanoyl-CoA + CoA <=> (3aS,4S,5R,7aS)-5-Hydroxy-7a-methyl-1-oxooctahydro-1H-indene-4-carboxyl-CoA + Acetyl-CoA (R13479, EC 2.3.1.16). Catalysed by acetyl-CoA acyltransferase: fadA (MN0502_18470).
  9-Carboxy-6-methyl-3,7-dioxononanoyl-CoA => Acetyl-CoA + 7-Carboxy-4-methyl-5-oxoheptanoyl-CoA. 9-Carboxy-6-methyl-3,7-dioxononanoyl-CoA + CoA <=> 7-Carboxy-4-methyl-5-oxoheptanoyl-CoA + Acetyl-CoA (R13483, EC 2.3.1.16). Catalysed by acetyl-CoA acyltransferase: fadA.
  3,24-Dioxocholest-4-en-26-oyl-CoA => Propanoyl-CoA + 3-Oxochol-4-en-24-oyl-CoA. 3,24-Dioxocholest-4-en-26-oyl-CoA + CoA <=> 3-Oxochol-4-en-24-oyl-CoA + Propanoyl-CoA (R13467, EC 2.3.1.16). Catalysed by acetyl-CoA acyltransferase: fadA.
  3,22-Dioxochol-4-en-24-oyl-CoA => Acetyl-CoA + 3-Oxopregnene-20-carboxyl-CoA. 3,22-Dioxochol-4-en-24-oyl-CoA + CoA <=> 3-Oxopregnene-20-carboxyl-CoA + Acetyl-CoA (R13471, EC 2.3.1.16). Catalysed by acetyl-CoA acyltransferase: fadA.

This pathway is Steroid degradation - Arthrobacter sp. MN05-02.
KEGG pathway artm00984
Class: Metabolism > Xenobiotics biodegradation and metabolism
